Glycine, serine and threonine metabolism in an organism or community that the file does not name
Subsystem of SRR9206445.asm1 (Gibbons-Lab/2021_microbiome_course_data), a genome-scale metabolic model of an organism or community that the file does not name. It holds 6 reactions and 9 genes.
The model file names no subsystems; reactions are grouped by the subsystem or pathway that their identifiers have in BiGG, VMH, KEGG or MetaCyc, so a group may be only a fragment of its pathway.

reaction | equation | compartment | EC | gene rule | PMID
CHOLD3 | Choline + Nicotinamide adenine dinucleotide phosphate => Betaine aldehyde + H+ + Nicotinamide adenine dinucleotide phosphate - reduced | cytosol | - | k141_47_28 | -
Glycine-cleavage complex | Glycine + H+ + Lipoylprotein S2X => S Aminomethyldihydrolipoylprotein CH6NS2X + CO2 | cytosol | 1.4.4.2 | k141_91_130 or (k141_102_19 and k141_91_130) or (k141_114_27 and k141_45_4 and k141_91_130) | -
2-Oxobutanoate dehydrogenase, cytosolic | 2-Oxobutanoate + Coenzyme A + Nicotinamide adenine dinucleotide => CO2 + Nicotinamide adenine dinucleotide - reduced + Propanoyl-CoA | cytosol | - | (k141_114_27 and k141_36_14) or (k141_33_31 and k141_36_14) | -
SERDA | L-Serine => 2-aminoprop-2-enoate + H2O + H+ | cytosol | - | k141_27_12 | -
APDH | 2-aminoprop-2-enoate + H2O + H+ => Ammonium + Pyruvate | cytosol | - | - | -
Serine racemase | L-Serine <=> D-Serine | cytosol | 5.1.1.10, 5.1.1.18 | k141_10_17 | -